Metabolism (dagwa/wholecell-metabolism), a genome-scale metabolic model of Mycoplasmoides genitalium G37: subsystems with one or two reactions
The model file names no subsystems; reactions are grouped by the subsystem or pathway that their identifiers have in BiGG, VMH, KEGG or MetaCyc, so a group may be only a fragment of its pathway.

- H2O + Adenosine 3',5'-bisphosphate -> AMP + phosphate in the cytosol. 3',5'-bisphosphate nucleotidase (EC 3.1.3.7, 3.1.3.97), no gene assigned.
Subsystem: Cysteine Metabolism

- S-Adenosyl-L-methionine + L-homocysteine -> S-Adenosyl-L-homocysteine + hydrogen ion + L-Methionine in the cytosol. homocysteine S-methyltransferase (EC 2.1.1, 2.1.1.10), no gene assigned.
Subsystem: Methionine Metabolism

- ATP + Pyridoxal -> ADP + hydrogen ion + Pyridoxal 5'-phosphate in the cytosol. pyridoxal kinase (EC 2.7.1.35), no gene assigned.
Subsystem: Cofactor and Prosthetic Group Biosynthesis

- ATP + thiamine -> AMP + hydrogen ion + thiamine diphosphate in the cytosol. thiamine diphosphokinase (EC 2.7.6.2), no gene assigned.
Subsystem: Thiamine metabolism